726.440 (emmamglass/PATHGENN): Glycine, serine and threonine metabolism
Organism: Haemophilus haemolyticus
19 reactions and 26 genes.
The model file names no subsystems; reactions are grouped by the subsystem or pathway that their identifiers have in BiGG, VMH, KEGG or MetaCyc, so a group may be only a fragment of its pathway.
Identifiers like hay:C3V42_05680 are KEGG genes, often of other species, which seem to stand in for this genome's matching genes.

1. L-O-Phosphoserine phosphohydrolase, EC 3.1.3.3
   phosphoserine + H2O → Phosphate + L-Serine  (cytosol)
   Genes: hay:C3V42_05680 or vcp:H9L18_07315

2. 5,10-Methylenetetrahydrofolate:glycine hydroxymethyltransferase, EC 2.1.2.1
   L-Serine + Tetrahydrofolate ⇌ H2O + Glycine + 5-10-Methylenetetrahydrofolate  (cytosol)
   Genes: hiq:CGSHiGG_07995 or fnc:HMPREF0946_01282

3. S-Aminomethyldihydrolipoylprotein:(6S)-Tetrahydrofolate Aminomethyltransferase (Ammonia-Forming), EC 2.1.2.10
   S-Aminomethyldihydrolipoylprotein + Tetrahydrofolate ⇌ NH3 + 5-10-Methylenetetrahydrofolate + Dihydrolipolprotein  (cytosol)
   Genes: bsed:DN745_17140

4. dihydrolipoylprotein:NAD+ oxidoreductase, EC 1.8.1.4
   Dihydrolipolprotein + NAD ⇌ Lipoylprotein + NADH + H+  (cytosol)
   Genes: hhz:NCTC10839_01703 or spho:C3E99_02635

5. L-Serine Ammonia-Lyase, EC 4.2.1.13, 4.3.1.17, 4.3.1.19
   L-Serine → NH3 + Pyruvate  (cytosol)
   Genes: hay:C3V42_02410 or hiz:R2866_1655

6. Cdp-Diacylglycerol:L-Serine 3-Phosphatidyltransferase, EC 2.7.8.8
   L-Serine + CDP-diacylglycerol ⇌ CMP + H+ + ps_BS  (cytosol)
   Genes: hhz:NCTC10839_00187

7. Tryptophan Synthase, EC 4.2.1.20
   L-Serine + Indoleglycerol phosphate ⇌ H2O + L-Tryptophan + Glyceraldehyde3-phosphate  (cytosol)
   Genes: hhz:NCTC10839_01432 or hay:C3V42_08630

8. D-Glycerate Dehydrogenase, EC 1.1.1.26, 1.1.1.29, 1.1.1.81
   NAD + Glycerate ⇌ Hydroxypyruvate + NADH + H+  (cytosol)
   Genes: hhz:NCTC10839_01309

9. N2-acetyl-L-2,4-diaminobutanoate amidohydrolase, EC 3.5.1.-, 3.5.1.125
   (2S)-2-acetamido-4-aminobutanoate + H2O ⇌ L-2,4-Diaminobutyrate + Acetate  (cytosol)
   Genes: daa:AKL17_0185

10. Creatine amidinohydrolase, EC 3.5.3.3
   Creatine + H2O → Urea + Sarcosine  (cytosol)
   Genes: kqu:AVR78_26185 or malg:MALG_03308

11. Aspartate Kinase, EC 2.7.2.4
   ATP + L-Aspartate ⇌ ADP + 4-Phospho-L-aspartate  (cytosol)
   Genes: hhz:NCTC10839_01241 or hhz:NCTC10839_01810

12. Aspartate-Semialdehyde Dehydrogenase, EC 1.2.1.11
   4-Phospho-L-aspartate + NADPH + H+ ⇌ L-Aspartate4-semialdehyde + NADP + Phosphate  (cytosol)
   Genes: hhz:NCTC10839_00562 or kci:CKCE_0405 or aem:CK911_05020

13. Homoserine Dehydrogenase, EC 1.1.1.3
   NAD + L-Homoserine ⇌ NADH + H+ + L-Aspartate4-semialdehyde  (cytosol)
   Genes: hhz:NCTC10839_01810

14. Homoserine Dehydrogenase, EC 1.1.1.3
   NADP + L-Homoserine ⇌ NADPH + H+ + L-Aspartate4-semialdehyde  (cytosol)
   Genes: hhz:NCTC10839_01810

15. 3Php Transaminase, EC 2.6.1.52
   2-Oxoglutarate + phosphoserine ⇌ 3-Phosphonooxypyruvate + L-Glutamate  (cytosol)
   Genes: hhz:NCTC10839_01120

16. Phosphoglycerate Dehydrogenase, EC 1.1.1.95
   NAD + 3-Phosphoglycerate ⇌ NADH + H+ + 3-Phosphonooxypyruvate  (cytosol)
   Genes: hip:CGSHiEE_00665

17. ATP:L-homoserine O-phosphotransferase, EC 2.7.1.39
   ATP + L-Homoserine → O-Phospho-L-homoserine + ADP + H+  (cytosol)
   Genes: hhz:NCTC10839_01809 or eex:EZJ17_08315

18. O-Phospho-L-homoserine phospho-lyase (adding water), EC 4.2.3.1, 4.2.99.2
   H2O + O-Phospho-L-homoserine → L-Threonine + Phosphate  (cytosol)
   Genes: hhz:NCTC10839_01808

19. L-serine dehydratase, EC 4.3.1.19
   L-Threonine → NH3 + 2-Oxobutyrate  (cytosol)
   Genes: hiz:R2866_1655